Geobacter metallireducens GS-15 SEED model (ModelSEED/ProjectNotebooks): Sucrose Metabolism
Organism: Geobacter metallireducens
4 reactions and 3 genes.

- ATP + Glucose-1-phosphate <-> PPi + ADPglucose in the cytosol. ATP:alpha-D-glucose-1-phosphate adenyltransferase (EC 2.7.7.27), encoded by peg.2746.
- UTP + Glucose-1-phosphate <-> PPi + UDP-glucose in the cytosol. UTP:alpha-D-glucose-1-phosphate uridylyltransferase (EC 2.7.7.9), encoded by peg.1563.
- ATP + beta-D-Glucose <-> ADP + beta-D-Glucose 6-phosphate in the cytosol. ATP:D-glucose 6-phosphotransferase (EC 2.7.1.1), encoded by peg.1956.
- ATP + D-Glucose <-> ADP + D-glucose-6-phosphate in the cytosol. ATP:D-glucose 6-phosphotransferase (EC 2.7.1.1), encoded by peg.1956.

Genes: peg.2746, peg.1563, peg.1956